One subsystem of Clostridium beijerinckii NCIMB 8052 (jmcamza/biotech-strains-gems), a genome-scale metabolic model of Clostridium beijerinckii NCIMB 8052: 3 reactions and 3 genes.
The model file names no subsystems; reactions are grouped by the subsystem or pathway that their identifiers have in BiGG, VMH, KEGG or MetaCyc, so a group may be only a fragment of its pathway.

1. Glutaminase, EC 6.3.5.5
   L-Glutamine + H2O → L-Glutamate + Ammonium  (periplasm)
   Genes: KDJ94_RS12690 [WP_012058609_1]

2. Glutamine synthetase, EC 6.3.1.2
   ATP + L-Glutamate + Ammonium → ADP + L-Glutamine + H+ + Phosphate  (cytosol)
   Genes: KDJ94_RS02575 [WP_011967793_1] or glnA [WP_012060363_1]

3. Glutaminase, EC 6.3.5.5
   L-Glutamine + H2O → L-Glutamate + Ammonium  (cytosol)
   Genes: KDJ94_RS12690 [WP_012058609_1]

Genes: KDJ94_RS02575, glnA, KDJ94_RS12690

Subsystem: Glutamate metabolism